Methane metabolism in Escherichia coli O104 H4 str Ec12 0466
Subsystem of AGORA2 Escherichia coli O104 H4 str Ec12 0466, a genome-scale metabolic model of Escherichia coli O104 H4 str Ec12 0466, version 2.01. It holds 5 reactions and 6 genes.

1. 6-phospho-3-hexuloisomerase, EC 5.3.1.27
   D-arabino-6-Phospho-hex-3-ulose ⇌ D-Fructose 6-phosphate  (cytosol)
   Genes: WP_001149592.1 or AK818_RS13795

2. alpha,beta-Dihydroxyethyl-TPP:formaldehyde glycolaldehydetransferase
   alpha,beta-Dihydroxyethyl-ThDP + formaldehyde ⇌ glycerone + H+ + Thiamine diphosphate  (cytosol)
   Genes: WP_000006808.1

3. D-Xylulose-5-phosphate:formaldehyde glycolaldehydetransferase
   formaldehyde + D-xylulose 5-phosphate(2-) ⇌ glycerone + Glyceraldehyde 3-phosphate  (cytosol)
   Genes: WP_000006808.1

4. formaldehyde dehydrogenase, EC 1.1.1, 1.1.1.284
   hydroxymethylglutathione + NAD+ ⇌ S-formylglutathionate(1-) + H+ + NADH  (cytosol)
   Genes: WP_000842102.1 or AK818_RS20800

5. S-(hydroxymethyl)glutathione:NADP+ oxidoreductase, EC 1.1.1.284
   S-(hydroxymethyl)glutathione(1-) + NADP+ ⇌ S-formylglutathionate(1-) + H+ + NADPH  (cytosol)
   Genes: WP_000646142.1 or (AK818_RS20800 or WP_000842102.1)

Genes: WP_001149592.1, AK818_RS13795, WP_000006808.1, WP_000842102.1, AK818_RS20800, WP_000646142.1